bin17_IDBA_re-assembly_contigs.fa_assembly.RAST.mdl (vicru93/Community-scale-metabolic-modelling-in-AD): Peptidoglycan biosynthesis
Organism: an organism or community that the file does not name
8 reactions and 12 genes.
The model file names no subsystems; reactions are grouped by the subsystem or pathway that their identifiers have in BiGG, VMH, KEGG or MetaCyc, so a group may be only a fragment of its pathway.

1. UDP-N-acetylmuramoyl-L-alanyl-D-glutamyl-L-lysine:alanyl-D-alanine (rxn03141_c0), EC 6.3.2.10
   ATP + Ala-Ala + UDP-N-acetylmuramoyl-L-alanyl-gamma-D-glutamyl-L-lysine → ADP + Phosphate + H+ + UDPMurAc(oyl-L-Ala-D-gamma-Glu-L-Lys-D-Ala-D-Ala)  (cytosol)
   Genes: bin17_IDBA_re-assembly_contigs.fa_assembly.RAST.CDS.62 and bin17_IDBA_re-assembly_contigs.fa_assembly.RAST.CDS.62_mRNA
   Rhea 16086; KEGG R04573

2. UDPMurAc(oyl-L-Ala-D-gamma-Glu-L-Lys-D-Ala-D-Ala):undecaprenyl-phosphate phospho-N-acetylmuramoyl-pentapeptide-transferase (rxn03903_c0), EC 2.7.8.13
   Undecaprenylphosphate + UDPMurAc(oyl-L-Ala-D-gamma-Glu-L-Lys-D-Ala-D-Ala) ⇌ UMP + MurAc(oyl-L-Ala-D-gamma-Glu-L-Lys-D-Ala-D-Ala)-diphospho- undecaprenol  (cytosol)
   Genes: bin17_IDBA_re-assembly_contigs.fa_assembly.RAST.CDS.63_mRNA and bin17_IDBA_re-assembly_contigs.fa_assembly.RAST.CDS.63
   KEGG R05629; MetaNetX MNXR132731, MNXR109724

3. UDP-N-acetylmuramoyl-L-alanyl-gamma-D-glutamyl-meso-2,6-diaminopimeloyl-D-alanyl-D-alanine:undecaprenyl-phosphate phospho-N-acetylmuramoyl-pentapeptide-transferase (rxn03904_c0), EC 2.7.8.13
   Undecaprenylphosphate + UDP-N-acetylmuramoyl-L-alanyl-D-glutamyl-6-carboxy-L-lysyl-D-alanyl- D-alanine ⇌ UMP + Undecaprenyl-diphospho-N-acetylmuramoyl-L-alanyl-D-glutamyl-meso-2-6-diaminopimeloyl-D-alanyl-D-alanine  (cytosol)
   Genes: bin17_IDBA_re-assembly_contigs.fa_assembly.RAST.CDS.63_mRNA and bin17_IDBA_re-assembly_contigs.fa_assembly.RAST.CDS.63
   Rhea 28389, 28387; KEGG R05630; MetaNetX MNXR139385, MNXR142080

4. UDP-N-acetyl-D-glucosamine:undecaprenyl-diphospho-N-acetylmuramoyl-L-alanyl-gamma-D-glutamyl-meso-2,6-diaminopimeloyl-D-alanyl-D-alanine 4-beta-N-acetylglucosaminlytransferase (rxn03408_c0), EC 2.4.1.227
   UDP-N-acetylglucosamine + Undecaprenyl-diphospho-N-acetylmuramoyl-L-alanyl-D-glutamyl-meso-2-6-diaminopimeloyl-D-alanyl-D-alanine ⇌ UDP + Undecaprenyl-diphospho-N-acetylmuramoyl--N-acetylglucosamine-L-ala-D-glu-meso-2-6-diaminopimeloyl-D-ala-D-ala  (cytosol)
   Genes: bin17_IDBA_re-assembly_contigs.fa_assembly.RAST.CDS.66_mRNA and bin17_IDBA_re-assembly_contigs.fa_assembly.RAST.CDS.66
   Rhea 31230; KEGG R05032; MetaNetX MNXR139325, MNXR105037

5. Undecaprenyl-diphospho-N-acetylmuramoyl-(N-acetylglucosamine)- (rxn03409_c0), EC 6.3.1.2
   ATP + NH3 + Undecaprenyl-diphospho-N-acetylmuramoyl--N-acetylglucosamine-L-ala-D-glu-meso-2-6-diaminopimeloyl-D-ala-D-ala → ADP + Phosphate + H+ + Undecaprenyl-diphospho-N-acetylmuramoyl-(N-acetylglucosamine)-L-alanyl-D-glutaminyl-meso-2,6-diaminopimeloyl-D-alanyl-D-alanine  (cytosol)
   Genes: bin17_IDBA_re-assembly_contigs.fa_assembly.RAST.CDS.1805_mRNA and bin17_IDBA_re-assembly_contigs.fa_assembly.RAST.CDS.1805 and bin17_IDBA_re-assembly_contigs.fa_assembly.RAST.CDS.841_mRNA and bin17_IDBA_re-assembly_contigs.fa_assembly.RAST.CDS.841
   MetaNetX MNXR100254

6. UDP-N-acetyl-D-glucosamine:N-acetyl-alpha-D-muramyl(oyl-L-Ala-gamma-D-Glu-L-Lys-D-Ala-D-Ala)-diphosphoundecaprenol 4-beta-N-acetylglucosaminlytransferase (rxn03933_c0), EC 2.4.1.227
   UDP-N-acetylglucosamine + MurAc(oyl-L-Ala-D-gamma-Glu-L-Lys-D-Ala-D-Ala)-diphospho- undecaprenol ⇌ UDP + Undecaprenyl-diphospho-N-acetylmuramoyl-(N-acetylglucosamine)-L-alanyl-gamma-D-glutamyl-L-lysyl-D-alanyl-D-alanine  (cytosol)
   Genes: bin17_IDBA_re-assembly_contigs.fa_assembly.RAST.CDS.66_mRNA and bin17_IDBA_re-assembly_contigs.fa_assembly.RAST.CDS.66
   Rhea 23195; KEGG R05662; MetaNetX MNXR105036

7. Undecaprenyl-diphospho-N-acetylmuramoyl-(N-acetylglucosamine)-L-alanyl-gamma-D-glutamyl-L-lysyl-D-alanyl-D-alanine:ammonia ligase (ADP-forming) (rxn03407_c0), EC 6.3.5.-
   ATP + NH3 + Undecaprenyl-diphospho-N-acetylmuramoyl-(N-acetylglucosamine)-L-alanyl-gamma-D-glutamyl-L-lysyl-D-alanyl-D-alanine → ADP + Phosphate + H+ + Undecaprenyl-diphospho-N-acetylmuramoyl-(N-acetylglucosamine)-L-alanyl-D-isoglutaminyl-L-lysyl-D-alanyl-D-alanine  (cytosol)
   Genes: bin17_IDBA_re-assembly_contigs.fa_assembly.RAST.CDS.1805_mRNA and bin17_IDBA_re-assembly_contigs.fa_assembly.RAST.CDS.1805 and bin17_IDBA_re-assembly_contigs.fa_assembly.RAST.CDS.841_mRNA and bin17_IDBA_re-assembly_contigs.fa_assembly.RAST.CDS.841
   KEGG R05030; MetaNetX MNXR100253

8. Undecaprenyl-diphosphate phosphohydrolase (rxn03901_c0), EC 3.6.1.27
   H2O + Bactoprenyl diphosphate → Phosphate + 2 H+ + Undecaprenylphosphate  (cytosol)
   Genes: bin17_IDBA_re-assembly_contigs.fa_assembly.RAST.CDS.415 and bin17_IDBA_re-assembly_contigs.fa_assembly.RAST.CDS.415_mRNA
   Rhea 28097, 28095; KEGG R05627; MetaNetX MNXR109723, MNXR134586